Aminosugar metabolism in Campylobacter lari RM2100
Subsystem of AGORA 1.03 Campylobacter lari RM2100, a genome-scale metabolic model of Campylobacter lari RM2100. It holds 7 reactions and 7 genes.

1. Glutamine-Fructose-6-Phosphate Transaminase (GF6PTA), EC 2.6.1.16
   D-Fructose 6-phosphate + L-glutamine => D-Glucosamine 6-phosphate + L-glutamate(1-)  (cytosol)
   Genes: 306263.1.peg.1646

2. UDP-N-Acetylglucosamine Diphosphorylase (UAGDP), EC 2.7.7.23
   N-Acetyl-D-glucosamine 1-phosphate + H+ + UTP => Diphosphate + UDP-N-acetyl-alpha-D-glucosamine(2-)  (cytosol)
   Genes: 306263.1.peg.248

3. UDP-N-acetylglucosamine 2-epimerase (UAG2E), EC 5.1.3.14
   UDP-N-acetyl-alpha-D-glucosamine(2-) <=> UDP-N-acetyl-D-mannosamine  (cytosol)
   Genes: g.726.peg.693

4. UDP-N-acetyl-D-glucosamine 2-epimerase (Hydrolysis) (UAG2EMA), EC 3.2.1.183, 5.1.3.14, 5.1.3.7
   H2O + UDP-N-acetyl-alpha-D-glucosamine(2-) <=> N-acetyl-D-mannosamine + H+ + UDP  (cytosol)
   Genes: g.726.peg.693

5. UDP-N-Acetylglucosamine 4-Epimerase (UAG4E), EC 5.1.3.2, 5.1.3.7
   UDP-N-acetyl-alpha-D-glucosamine(2-) <=> UDP-N-acetyl-D-galactosamine(2-)  (cytosol)
   Genes: g.726.peg.200 or g.726.peg.28

6. UDP-N-acetylglucosamine acyltransferase (UAGAAT), EC 2.3.1.129
   (R)-3-Hydroxytetradecanoyl-[acyl-carrier protein] + UDP-N-acetyl-alpha-D-glucosamine(2-) <=> acyl carrier protein + UDP-3-O-(3-hydroxytetradecanoyl)-N-acetylglucosamine  (cytosol)
   Genes: g.726.peg.849

7. UDP-N-acetylglucosamine 1-carboxyvinyltransferase (EC 2.5.1.7) (UAGCVT_r)
   Phosphoenolpyruvate + UDP-N-acetyl-alpha-D-glucosamine(2-) <=> phosphate + UDP-N-acetyl-3-O-(1-carboxyvinyl)-D-glucosamine  (cytosol)
   Genes: g.726.peg.1536

Genes: 306263.1.peg.1646, g.726.peg.693, g.726.peg.200, g.726.peg.28, g.726.peg.849, g.726.peg.1536, 306263.1.peg.248